Pathway: Folate biosynthesis - Leifsonia sp. ZF2019
KEGG pathway leiz00790
Organism: Leifsonia sp. ZF2019 (Prokaryotes > Bacteria > Actinomycetota > Leifsonia)
Projected from a reference pathway through KEGG orthologs, so not all of it need apply to this organism.
Only part of this genome's gene assignments is listed here.
Class: Metabolism > Metabolism of cofactors and vitamins

## Tetrahydrofolate biosynthesis, GTP => THF (module M00126, partly present)
Step 1: GTP => Formamidopyrimidine nucleoside triphosphate. GTP + H2O <=> Formamidopyrimidine nucleoside triphosphate (R00428, EC 3.5.4.16). Catalysed by GTP cyclohydrolase IA: folE (IT072_16880).
Step 2: Formamidopyrimidine nucleoside triphosphate => 2,5-Diaminopyrimidine nucleoside triphosphate. Formamidopyrimidine nucleoside triphosphate + H2O <=> 2,5-Diaminopyrimidine nucleoside triphosphate + Formate (R05046, EC 3.5.4.16). Catalysed by GTP cyclohydrolase IA: folE.
Step 3: 2,5-Diaminopyrimidine nucleoside triphosphate <=> 2,5-Diamino-6-(5'-triphosphoryl-3',4'-trihydroxy-2'-oxopentyl)-amino-4-oxopyrimidine (R05048, EC 3.5.4.16). Catalysed by GTP cyclohydrolase IA: folE.
Step 4: 2,5-Diamino-6-(5'-triphosphoryl-3',4'-trihydroxy-2'-oxopentyl)-amino-4-oxopyrimidine => 7,8-Dihydroneopterin 3'-triphosphate. 7,8-Dihydroneopterin 3'-triphosphate + H2O <=> 2,5-Diamino-6-(5'-triphosphoryl-3',4'-trihydroxy-2'-oxopentyl)-amino-4-oxopyrimidine (R04639, EC 3.5.4.16). Catalysed by GTP cyclohydrolase IA: folE.
Step 5: 7,8-Dihydroneopterin 3'-triphosphate => Dihydroneopterin phosphate. Reaction R04638.
Step 6: Dihydroneopterin phosphate => 7,8-Dihydroneopterin. Reaction R04621.
Alternative to steps 5-6: 7,8-Dihydroneopterin 3'-triphosphate => 7,8-Dihydroneopterin. 7,8-Dihydroneopterin 3'-triphosphate + 3 H2O <=> 7,8-Dihydroneopterin + 3 Orthophosphate (R04620, EC 3.1.3.1). Catalysed by alkaline phosphatase: phoA (IT072_19760).
Step 7: 7,8-Dihydroneopterin => 6-(Hydroxymethyl)-7,8-dihydropterin. 7,8-Dihydroneopterin <=> Glycolaldehyde + 6-(Hydroxymethyl)-7,8-dihydropterin (R03504, EC 4.1.2.25). Catalysed by 7,8-dihydroneopterin aldolase/epimerase/oxygenase: folB (IT072_16870).
Step 8: 6-(Hydroxymethyl)-7,8-dihydropterin => 6-Hydroxymethyl-7,8-dihydropterin diphosphate. ATP + 6-(Hydroxymethyl)-7,8-dihydropterin <=> AMP + 6-Hydroxymethyl-7,8-dihydropterin diphosphate (R03503, EC 2.7.6.3). Catalysed by 2-amino-4-hydroxy-6-hydroxymethyldihydropteridine diphosphokinase: folK (IT072_16865).
Step 9: From the product of step 7: 6-(Hydroxymethyl)-7,8-dihydropterin => Dihydropteroate. 6-(Hydroxymethyl)-7,8-dihydropterin + 4-Aminobenzoate <=> Dihydropteroate + H2O (R03066, EC 2.5.1.15). Catalysed by dihydropteroate synthase: folP (IT072_16875).
Step 10: From the product of step 8: 6-Hydroxymethyl-7,8-dihydropterin diphosphate => Dihydropteroate. 6-Hydroxymethyl-7,8-dihydropterin diphosphate + 4-Aminobenzoate <=> Diphosphate + Dihydropteroate (R03067, EC 2.5.1.15). Catalysed by dihydropteroate synthase: folP.
Step 11: Dihydropteroate => Dihydrofolate. Reaction R02237.
Step 12: Dihydrofolate <=> Tetrahydrofolate. Reaction R00936 or R00939.

## Further reactions
GTP => 2,5-Diamino-6-(5-phospho-D-ribosylamino)pyrimidin-4(3H)-one. GTP + 4 H2O <=> Formate + 2,5-Diamino-6-(5-phospho-D-ribosylamino)pyrimidin-4(3H)-one + 2 Orthophosphate (R00425, EC 3.5.4.25). Catalysed by 3,4-dihydroxy 2-butanone 4-phosphate synthase / GTP cyclohydrolase II: ribA (IT072_05570).
GTP => (8S)-3',8-Cyclo-7,8-dihydroguanosine 5'-triphosphate. GTP + S-Adenosyl-L-methionine + Reduced acceptor <=> (8S)-3',8-Cyclo-7,8-dihydroguanosine 5'-triphosphate + 5'-Deoxyadenosine + L-Methionine + Acceptor (R09394, EC 4.1.99.22). Catalysed by GTP 3',8-cyclase: moaA (IT072_07810).
7,8-Dihydroneopterin => 7,8-Dihydroxanthopterin. 7,8-Dihydroneopterin + Oxygen <=> 7,8-Dihydroxanthopterin + Formate + Glycolaldehyde (R11037, EC 1.13.11.81). Catalysed by 7,8-dihydroneopterin aldolase/epimerase/oxygenase: folB.
7,8-Dihydroneopterin <=> 7,8-Dihydromonapterin (R11073, EC 5.1.99.8). Catalysed by 7,8-dihydroneopterin aldolase/epimerase/oxygenase: folB.
Chorismate => 4-Amino-4-deoxychorismate. Chorismate + L-Glutamine <=> 4-Amino-4-deoxychorismate + L-Glutamate (R01716, EC 2.6.1.85). Catalysed by para-aminobenzoate synthetase: pabB (IT072_10320).
4-Amino-4-deoxychorismate => 4-Aminobenzoate. 4-Amino-4-deoxychorismate <=> 4-Aminobenzoate + Pyruvate (R05553, EC 4.1.3.38). Catalysed by 4-amino-4-deoxychorismate lyase: IT072_14440.
